Pathway: Metabolic pathways - Alteromonas macleodii ATCC 27126 (part 8 of 8)
KEGG pathway amac01100
Organism: Alteromonas macleodii ATCC 27126 (Prokaryotes > Bacteria > other Gammaproteobacteria > Alteromonas)
Projected from a reference pathway through KEGG orthologs, so not all of it need apply to this organism.

Further reactions:
  Phosphatidylglycerophosphate <=> Phosphatidylglycerol. Phosphatidylglycerophosphate + H2O <=> Phosphatidylglycerol + Orthophosphate (R02029, EC 3.1.3.27). Catalysed by phosphatidylglycerophosphatase A: MASE_12395.
  D-Glucose 6-phosphate <=> D-Glucose. ATP + D-Glucose <=> ADP + D-Glucose 6-phosphate (R00299, EC 2.7.1.2). Catalysed by glucokinase: MASE_11175.
  D-Ornithine <=> 5-Amino-2-oxopentanoic acid. D-Ornithine + 2-Oxo acid <=> 5-Amino-2-oxopentanoic acid + D-Amino acid (R02459, EC 2.6.1.21). Catalysed by D-alanine transaminase: MASE_10610.
  Lactosylceramide <=> Glucosylceramide. Lactosylceramide + H2O <=> Glucosylceramide + D-Galactose (R03355, EC 3.2.1.23). Catalysed by beta-galactosidase: lacZ.
  Lactosylceramide sulfate <=> Gangliotriaosylceramide-II3 sulfate. Gangliotriaosylceramide-II3 sulfate + H2O <=> Lactosylceramide sulfate + N-Acetyl-D-galactosamine (R12963, EC 3.2.1.52). Catalysed by hexosaminidase: MASE_13865.
  Glutathione <=> Cys-Gly. Glutathione + H2O <=> Cys-Gly + L-Glutamate (R00494, EC 3.4.19.13). Catalysed by gamma-glutamyltranspeptidase / glutathione hydrolase: MASE_01570, MASE_02145, MASE_10440.
  Cys-Gly <=> Glycine + L-Cysteine. Cys-Gly + H2O <=> L-Cysteine + Glycine (R00899, EC 3.4.11.1, 3.4.11.2, 3.4.11.23). Catalysed by leucyl aminopeptidase: MASE_15125, MASE_15500; aminopeptidase N: pepN (MASE_09605); PepB aminopeptidase: MASE_17320.
  Glutathione <=> (5-L-Glutamyl)-L-amino acid. Glutathione + L-Amino acid <=> Cys-Gly + (5-L-Glutamyl)-L-amino acid (R01262, EC 2.3.2.2). Catalysed by gamma-glutamyltranspeptidase / glutathione hydrolase: MASE_01570, MASE_02145, MASE_10440.
  Glutathione <=> R-S-Glutathione. RX + Glutathione <=> Halide + R-S-Glutathione (R03522, EC 2.5.1.18). Catalysed by glutathione S-transferase: MASE_00690, MASE_07825, MASE_14455, MASE_17735, MASE_19720.
  R-S-Glutathione <=> R-S-Cysteinylglycine. R-S-Glutathione + H2O <=> R-S-Cysteinylglycine + L-Glutamate (R03916, EC 2.3.2.2). Catalysed by gamma-glutamyltranspeptidase / glutathione hydrolase: MASE_01570, MASE_02145, MASE_10440.
  R-S-Cysteinylglycine <=> S-Substituted L-cysteine. R-S-Cysteinylglycine + H2O <=> S-Substituted L-cysteine + Glycine (R04951, EC 3.4.11.1, 3.4.11.2, 3.4.11.23). Catalysed by leucyl aminopeptidase: MASE_15125, MASE_15500; aminopeptidase N: pepN; PepB aminopeptidase: MASE_17320.
  Glutathione disulfide <=> Glutathione. 2 Glutathione + NADP+ <=> Glutathione disulfide + NADPH + H+ (R00115, EC 1.8.1.7). Catalysed by glutathione reductase (NADPH): MASE_17070.
  Glutathione disulfide <=> Glutathione. Hydrogen peroxide + 2 Glutathione <=> Glutathione disulfide + 2 H2O (R00274, EC 1.11.1.9). Catalysed by glutathione peroxidase: MASE_09235, MASE_10460.
  Glutathione disulfide <=> Glutathione. 2 Glutathione + ROOH <=> Glutathione disulfide + H2O + ROH (R12578, EC 1.11.1.27). Catalysed by glutathione-dependent peroxiredoxin: MASE_14280, MASE_14330; glutaredoxin/glutathione-dependent peroxiredoxin: MASE_00545.
  Peptide <=> L-Proline. Peptide + H2O <=> L-Proline + Peptide (R00135, EC 3.4.11.5). Catalysed by proline iminopeptidase: MASE_17255.
  4-Carboxy-4-hydroxy-2-oxoadipate <=> Oxaloacetate. 4-Carboxy-4-hydroxy-2-oxoadipate <=> Oxaloacetate + Pyruvate (R00350, EC 4.1.3.17). Catalysed by 4-hydroxy-4-methyl-2-oxoglutarate aldolase: MASE_17580.
  4-Hydroxy-2-oxoglutarate <=> Glyoxylate. 4-Hydroxy-2-oxoglutarate <=> Pyruvate + Glyoxylate (R00470, EC 4.1.3.42). Catalysed by 2-dehydro-3-deoxyphosphogluconate aldolase / (4S)-4-hydroxy-2-oxoglutarate aldolase: MASE_04160, MASE_11170, MASE_11315.
  L-Asparagine <=> L-Aspartate. L-Asparagine + H2O <=> L-Aspartate + Ammonia (R00485, EC 3.5.1.1). Catalysed by L-asparaginase: ansA (MASE_08575); L-asparaginase / beta-aspartyl-peptidase: MASE_07680.
  L-Asparagine <=> L-Aspartate. ATP + L-Aspartate + L-Glutamine + H2O <=> AMP + Diphosphate + L-Asparagine + L-Glutamate (R00578, EC 6.3.5.4). Catalysed by asparagine synthase (glutamine-hydrolysing): asnB (MASE_05690), MASE_13165, MASE_13210.
  ITP <=> IDP. ITP + H2O <=> IDP + Orthophosphate (R00719, EC 3.6.1.73). Catalysed by inosine/xanthosine triphosphatase: MASE_18995.
  ITP <=> IMP. ITP + H2O <=> IMP + Diphosphate (R00720, EC 3.6.1.66). Catalysed by XTP/dITP diphosphohydrolase: MASE_04045; nucleoside triphosphate diphosphatase: MASE_03250.
  ITP <=> IDP. ATP + IDP <=> ADP + ITP (R00722, EC 2.7.4.6). Catalysed by nucleoside-diphosphate kinase: MASE_12850.
  Ethanol <=> Acetaldehyde. Ethanol + NADP+ <=> Acetaldehyde + NADPH + H+ (R00746, EC 1.1.1.2). Catalysed by alcohol/geraniol dehydrogenase (NADP+): MASE_06850.
  Ethanol <=> Acetaldehyde. Ethanol + NAD+ <=> Acetaldehyde + NADH + H+ (R00754, EC 1.1.1.1). Catalysed by S-(hydroxymethyl)glutathione dehydrogenase / alcohol dehydrogenase: MASE_14560; alcohol dehydrogenase, propanol-preferring: MASE_02435.
  Mannitol <=> D-Fructose. Mannitol + NAD+ <=> D-Fructose + NADH + H+ (R00868, EC 1.1.1.67). Catalysed by mannitol 2-dehydrogenase: MASE_08040.
  D-Ribose <=> D-Ribose 5-phosphate. ATP + D-Ribose <=> ADP + D-Ribose 5-phosphate (R01051, EC 2.7.1.15). Catalysed by ribokinase: MASE_13935.
  ADP-ribose <=> D-Ribose 5-phosphate. ADP-ribose + H2O <=> AMP + D-Ribose 5-phosphate (R01054, EC 3.6.1.13, 3.6.1.-). Catalysed by ADP-ribose diphosphatase: MASE_02635; ADP compounds hydrolase: nudE (MASE_19005).
  O-Acetyl-L-homoserine <=> L-Homocysteine. O-Acetyl-L-homoserine + Hydrogen sulfide <=> L-Homocysteine + Acetate (R01287, EC 2.5.1.49). Catalysed by O-acetylhomoserine (thiol)-lyase: MASE_10475, MASE_14945.
  D-Xylose <=> D-Xylulose (R01432, EC 5.3.1.5). Catalysed by xylose isomerase: MASE_19175.
  Cob(I)alamin <=> Cobamide coenzyme. ATP + Cob(I)alamin <=> Triphosphate + Cobamide coenzyme (R01492, EC 2.5.1.17). Catalysed by cob(I)alamin adenosyltransferase: MASE_07505.
  Deoxycytidine <=> dCMP. dCMP + H2O <=> Deoxycytidine + Orthophosphate (R01664, EC 3.1.3.5, 3.1.3.89). Catalysed by 5'-deoxynucleotidase: MASE_10685; 5'-nucleotidase / UDP-sugar diphosphatase: MASE_02805.
  Pyridoxal <=> Pyridoxamine. Pyridoxamine + H2O + Oxygen <=> Pyridoxal + Ammonia + Hydrogen peroxide (R01710, EC 1.4.3.5). Catalysed by pyridoxamine 5'-phosphate oxidase: MASE_07950, MASE_12480.
  Pyridoxal <=> Pyridoxine. Pyridoxine + Oxygen <=> Pyridoxal + Hydrogen peroxide (R01711, EC 1.4.3.5). Catalysed by pyridoxamine 5'-phosphate oxidase: MASE_07950, MASE_12480.
  (R)-S-Lactoylglutathione <=> (R)-Lactate. (R)-S-Lactoylglutathione + H2O <=> Glutathione + (R)-Lactate (R01736, EC 3.1.2.6). Catalysed by hydroxyacylglutathione hydrolase: MASE_11515, MASE_16050.
  O-Acetyl-L-homoserine <=> L-Homoserine. Acetyl-CoA + L-Homoserine <=> CoA + O-Acetyl-L-homoserine (R01776, EC 2.3.1.31). Catalysed by homoserine O-acetyltransferase/O-succinyltransferase: MASE_06590; homoserine O-succinyltransferase/O-acetyltransferase: MASE_04985.
  D-Glucosamine <=> D-Glucosamine 6-phosphate. ATP + D-Glucosamine <=> ADP + D-Glucosamine 6-phosphate (R01961, EC 2.7.1.8). Catalysed by glucosamine kinase: MASE_13860, MASE_19490.
  O-Acetyl-L-homoserine <=> L-Homocysteine. O-Acetyl-L-homoserine + Thiosulfate + Thioredoxin + H+ <=> L-Homocysteine + Sulfite + Thioredoxin disulfide + Acetate (R02026). Catalysed by O-acetylhomoserine (thiol)-lyase: MASE_10475, MASE_14945.
  Imidazole-4-acetaldehyde <=> Imidazole-4-acetate. Imidazole-4-acetaldehyde + NAD+ + H2O <=> Imidazole-4-acetate + NADH + H+ (R04065, EC 1.2.1.3). Catalysed by aldehyde dehydrogenase (NAD+): MASE_02125.
  Arachidonate <=> Phosphatidylcholine. Phosphatidylcholine + H2O <=> 1-Acyl-sn-glycero-3-phosphocholine + Arachidonate (R01317, EC 3.1.1.4). Catalysed by phospholipase A1/A2: MASE_12760; TAG lipase / steryl ester hydrolase / phospholipase A2 / LPA acyltransferase: MASE_11915.
  Nicotinamide-beta-riboside <=> Nicotinamide D-ribonucleotide. Nicotinamide D-ribonucleotide + H2O <=> Nicotinamide-beta-riboside + Orthophosphate (R02323, EC 3.1.3.5). Catalysed by 5'-nucleotidase / UDP-sugar diphosphatase: MASE_02805.
  Nicotinamide D-ribonucleotide <=> NAD+. NAD+ + H2O <=> AMP + Nicotinamide D-ribonucleotide (R00103, EC 3.6.1.22, 3.6.1.9). Catalysed by NAD+ diphosphatase: MASE_17850; nucleoside triphosphate diphosphatase: MASE_03250.
  Nicotinamide D-ribonucleotide <=> NAD+. ATP + Nicotinamide D-ribonucleotide <=> Diphosphate + NAD+ (R00137, EC 2.7.7.18). Catalysed by nicotinate-nucleotide adenylyltransferase: nadD.
  Nicotinamide D-ribonucleotide <=> Nicotinate D-ribonucleotide. Nicotinamide D-ribonucleotide + H2O <=> Nicotinate D-ribonucleotide + Ammonia (R02322, EC 3.5.1.42). Catalysed by nicotinamide-nucleotide amidase: MASE_04205.
  Deoxycytidine <=> Deoxyuridine. Deoxycytidine + H2O <=> Deoxyuridine + Ammonia (R02485, EC 3.5.4.5). Catalysed by cytidine deaminase: MASE_08955.
  Deoxyuridine <=> dUMP. ATP + Deoxyuridine <=> ADP + dUMP (R02099, EC 2.7.1.21). Catalysed by thymidine kinase: MASE_13320.
  Deoxyuridine <=> dUMP. dUMP + H2O <=> Deoxyuridine + Orthophosphate (R02102, EC 3.1.3.5, 3.1.3.89). Catalysed by 5'-deoxynucleotidase: MASE_10685; 5'-nucleotidase / UDP-sugar diphosphatase: MASE_02805.
  (R)-S-Lactoylglutathione <=> Methylglyoxal. (R)-S-Lactoylglutathione <=> Glutathione + Methylglyoxal (R02530, EC 4.4.1.5). Catalysed by lactoylglutathione lyase: MASE_05610, MASE_13535.
  2-Deoxy-D-ribose 5-phosphate <=> Deoxyribose. 2-Deoxy-D-ribose 5-phosphate + ADP <=> Deoxyribose + ATP (R02750, EC 2.7.1.15). Catalysed by ribokinase: MASE_13935.
  3-Oxoacyl-[acyl-carrier protein] <=> (3R)-3-Hydroxyacyl-[acyl-carrier protein]. (3R)-3-Hydroxyacyl-[acyl-carrier protein] + NADP+ <=> 3-Oxoacyl-[acyl-carrier protein] + NADPH + H+ (R02767, EC 1.1.1.100). Catalysed by 3-oxoacyl-[acyl-carrier protein] reductase: fabG, MASE_07910.
  (3R)-3-Hydroxyacyl-[acyl-carrier protein] <=> trans-2,3-Dehydroacyl-[acyl-carrier protein]. (3R)-3-Hydroxyacyl-[acyl-carrier protein] <=> trans-2,3-Dehydroacyl-[acyl-carrier protein] + H2O (R10208, EC 4.2.1.59). Catalysed by 3-hydroxyacyl-[acyl-carrier protein] dehydratase / trans-2-decenoyl-[acyl-carrier protein] isomerase: MASE_09670; 3-hydroxyacyl-[acyl-carrier-protein] dehydratase: fabZ.
  UDP-N-acetylmuramoyl-L-alanine <=> UDP-N-acetylmuramoyl-L-alanyl-D-glutamate. ATP + UDP-N-acetylmuramoyl-L-alanine + D-Glutamate <=> ADP + Orthophosphate + UDP-N-acetylmuramoyl-L-alanyl-D-glutamate (R02783, EC 6.3.2.9). Catalysed by UDP-N-acetylmuramoylalanine--D-glutamate ligase: MASE_14200.
  UDP-N-acetylmuramoyl-L-alanyl-gamma-D-glutamyl-L-lysine <=> UDPMurNAc(oyl-L-Ala-D-gamma-Glu-L-Lys-D-Ala-D-Ala). ATP + UDP-N-acetylmuramoyl-L-alanyl-gamma-D-glutamyl-L-lysine + D-Alanyl-D-alanine <=> ADP + Orthophosphate + UDPMurNAc(oyl-L-Ala-D-gamma-Glu-L-Lys-D-Ala-D-Ala) (R04573, EC 6.3.2.10). Catalysed by UDP-N-acetylmuramoyl-tripeptide--D-alanyl-D-alanine ligase: MASE_14210.
  UDPMurNAc(oyl-L-Ala-D-gamma-Glu-L-Lys-D-Ala-D-Ala) <=> MurAc(oyl-L-Ala-D-gamma-Glu-L-Lys-D-Ala-D-Ala)-diphospho-undecaprenol. UDPMurNAc(oyl-L-Ala-D-gamma-Glu-L-Lys-D-Ala-D-Ala) + di-trans,poly-cis-Undecaprenyl phosphate <=> UMP + MurAc(oyl-L-Ala-D-gamma-Glu-L-Lys-D-Ala-D-Ala)-diphospho-undecaprenol (R05629, EC 2.7.8.13). Catalysed by phospho-N-acetylmuramoyl-pentapeptide-transferase: MASE_14205.
  MurAc(oyl-L-Ala-D-gamma-Glu-L-Lys-D-Ala-D-Ala)-diphospho-undecaprenol <=> Undecaprenyl-diphospho-N-acetylmuramoyl-(N-acetylglucosamine)-L-alanyl-gamma-D-glutamyl-L-lysyl-D-alanyl-D-alanine. MurAc(oyl-L-Ala-D-gamma-Glu-L-Lys-D-Ala-D-Ala)-diphospho-undecaprenol + UDP-N-acetyl-alpha-D-glucosamine <=> Undecaprenyl-diphospho-N-acetylmuramoyl-(N-acetylglucosamine)-L-alanyl-gamma-D-glutamyl-L-lysyl-D-alanyl-D-alanine + UDP (R05662, EC 2.4.1.227). Catalysed by UDP-N-acetylglucosamine--N-acetylmuramyl-(pentapeptide) pyrophosphoryl-undecaprenol N-acetylglucosamine transferase: murG.
  XTP <=> Xanthosine 5'-phosphate. XTP + H2O <=> Xanthosine 5'-phosphate + Diphosphate (R02720, EC 3.6.1.66). Catalysed by XTP/dITP diphosphohydrolase: MASE_04045.
  Pantetheine <=> Pantetheine 4'-phosphate. ATP + Pantetheine <=> ADP + Pantetheine 4'-phosphate (R02971, EC 2.7.1.33). Catalysed by type III pantothenate kinase: MASE_16475.
  Leukotriene B4 <=> Leukotriene A4. Leukotriene A4 + H2O <=> Leukotriene B4 (R03057, EC 3.3.2.6). Catalysed by leukotriene-A4 hydrolase: MASE_03745.
  N-Formyl-L-aspartate <=> L-Aspartate. N-Formyl-L-aspartate + H2O <=> Formate + L-Aspartate (R00526, EC 3.5.1.15). Catalysed by aspartoacylase: MASE_14085.
  UDP-N-acetylmuramoyl-L-alanine <=> UDP-N-acetylmuramate. ATP + UDP-N-acetylmuramate + L-Alanine <=> ADP + Orthophosphate + UDP-N-acetylmuramoyl-L-alanine (R03193, EC 6.3.2.8). Catalysed by UDP-N-acetylmuramate--alanine ligase: murC (MASE_14185).
  4-Trimethylammoniobutanal <=> 4-Trimethylammoniobutanoate. 4-Trimethylammoniobutanal + NAD+ + H2O <=> 4-Trimethylammoniobutanoate + NADH + H+ (R03283, EC 1.2.1.3). Catalysed by aldehyde dehydrogenase (NAD+): MASE_02125.
  Cyanate <=> Carbamate. Cyanate + H+ + HCO3- <=> CO2 + Carbamate (R03546, EC 4.2.1.104). Catalysed by cyanate lyase: MASE_06935.
  Carbamate <=> Carbamoyl phosphate. ATP + Carbamate <=> ADP + Carbamoyl phosphate (R01395, EC 6.3.5.5). Catalysed by carbamoyl-phosphate synthase large subunit: MASE_04785, carB; carbamoyl-phosphate synthase small subunit: MASE_06675.
  L-Selenocysteine <=> L-Alanine + Hydrogen selenide. L-Selenocysteine + Reduced acceptor <=> Hydrogen selenide + L-Alanine + Acceptor (R03599, EC 4.4.1.16). Catalysed by cysteine desulfurase / selenocysteine lyase: MASE_12870.
  Linoleate <=> Phosphatidylcholine. Phosphatidylcholine + H2O <=> 1-Acyl-sn-glycero-3-phosphocholine + Linoleate (R07064, EC 3.1.1.4). Catalysed by phospholipase A1/A2: MASE_12760; TAG lipase / steryl ester hydrolase / phospholipase A2 / LPA acyltransferase: MASE_11915.
  Glutaminyl-tRNA <=> L-Glutamine. ATP + L-Glutamine + tRNA(Gln) <=> AMP + Diphosphate + Glutaminyl-tRNA (R03652, EC 6.1.1.18). Catalysed by glutaminyl-tRNA synthetase: MASE_09185.
  Phylloquinone <=> Phylloquinol. Phylloquinone + NADH + H+ <=> Phylloquinol + NAD+ (R03816, EC 1.6.5.2). Catalysed by NAD(P)H dehydrogenase (quinone): MASE_10220; NAD(P)H dehydrogenase (quinone): MASE_05430.
  3-Hydroxyisovaleryl-CoA <=> 3-Methylcrotonyl-CoA. 3-Hydroxyisovaleryl-CoA <=> 3-Methylcrotonyl-CoA + H2O (R04137, EC 4.2.1.17). Catalysed by 3-hydroxyacyl-CoA dehydrogenase / enoyl-CoA hydratase / 3-hydroxybutyryl-CoA epimerase: fadJ; 3-hydroxyacyl-CoA dehydrogenase / enoyl-CoA hydratase / 3-hydroxybutyryl-CoA epimerase / enoyl-CoA isomerase: fadB.
  Globoside <=> alpha-D-Galactosyl-(1->4)-beta-D-galactosyl-(1->4)-beta-D-glucosyl-(1<->1)-ceramide. alpha-D-Galactosyl-(1->4)-beta-D-galactosyl-(1->4)-beta-D-glucosyl-(1<->1)-ceramide + N-Acetyl-D-galactosamine <=> Globoside + H2O (R04184, EC 3.2.1.52). Catalysed by hexosaminidase: MASE_13865.
  alpha-D-Galactosyl-(1->4)-beta-D-galactosyl-(1->4)-beta-D-glucosyl-(1<->1)-ceramide <=> Lactosylceramide. alpha-D-Galactosyl-(1->4)-beta-D-galactosyl-(1->4)-beta-D-glucosyl-(1<->1)-ceramide + H2O <=> D-Galactose + Lactosylceramide (R03618, EC 3.2.1.22). Catalysed by alpha-galactosidase: MASE_00925.
  (2S,3S)-3-Hydroxy-2-methylbutanoyl-CoA <=> 2-Methylacetoacetyl-CoA. (2S,3S)-3-Hydroxy-2-methylbutanoyl-CoA + NAD+ <=> 2-Methylacetoacetyl-CoA + NADH + H+ (R04203, EC 1.1.1.35). Catalysed by 3-hydroxyacyl-CoA dehydrogenase / enoyl-CoA hydratase / 3-hydroxybutyryl-CoA epimerase: fadJ; 3-hydroxyacyl-CoA dehydrogenase / enoyl-CoA hydratase / 3-hydroxybutyryl-CoA epimerase / enoyl-CoA isomerase: fadB.
  (2S,3S)-3-Hydroxy-2-methylbutanoyl-CoA <=> 2-Methylbut-2-enoyl-CoA. (2S,3S)-3-Hydroxy-2-methylbutanoyl-CoA <=> 2-Methylbut-2-enoyl-CoA + H2O (R04204, EC 4.2.1.17). Catalysed by 3-hydroxyacyl-CoA dehydrogenase / enoyl-CoA hydratase / 3-hydroxybutyryl-CoA epimerase: fadJ; 3-hydroxyacyl-CoA dehydrogenase / enoyl-CoA hydratase / 3-hydroxybutyryl-CoA epimerase / enoyl-CoA isomerase: fadB.
  2-Methylbut-2-enoyl-CoA <=> (S)-2-Methylbutanoyl-CoA. (S)-2-Methylbutanoyl-CoA + Acceptor <=> 2-Methylbut-2-enoyl-CoA + Reduced acceptor (R03172, EC 1.3.8.7). Catalysed by acyl-CoA dehydrogenase: MASE_00415, MASE_10735.
  O-1-Alk-1-enyl-2-acyl-sn-glycero-3-phosphoethanolamine <=> 2-Acyl-1-(1-alkenyl)-sn-glycero-3-phosphate. O-1-Alk-1-enyl-2-acyl-sn-glycero-3-phosphoethanolamine + H2O <=> 2-Acyl-1-(1-alkenyl)-sn-glycero-3-phosphate + Ethanolamine (R07385, EC 3.1.4.4). Catalysed by phospholipase D1/2: MASE_09295, MASE_15710.
  N-Acetyl-D-galactosaminyl-(N-acetylneuraminyl)-D-galactosyl-D-glucosylceramide <=> GM3. N-Acetyl-D-galactosaminyl-(N-acetylneuraminyl)-D-galactosyl-D-glucosylceramide + H2O <=> GM3 + N-Acetyl-D-galactosamine (R04586, EC 3.2.1.52). Catalysed by hexosaminidase: MASE_13865.
  5-Hydroxyindoleacetaldehyde <=> 5-Hydroxyindoleacetate. 5-Hydroxyindoleacetaldehyde + NAD+ + H2O <=> 5-Hydroxyindoleacetate + H+ + NADH (R04903, EC 1.2.1.3). Catalysed by aldehyde dehydrogenase (NAD+): MASE_02125.
  L-Selenocystathionine <=> Selenohomocysteine. L-Selenocystathionine + H2O <=> Selenohomocysteine + Ammonia + Pyruvate (R04941, EC 4.4.1.13). Catalysed by cysteine-S-conjugate beta-lyase: MASE_09945, MASE_15035.
  Selenohomocysteine <=> L-Selenomethionine. Selenohomocysteine + 5-Methyltetrahydropteroyltri-L-glutamate <=> L-Selenomethionine + Tetrahydropteroyltri-L-glutamate (R09365, EC 2.1.1.13, 2.1.1.14). Catalysed by 5-methyltetrahydrofolate--homocysteine methyltransferase: metH; 5-methyltetrahydropteroyltriglutamate--homocysteine methyltransferase: MASE_10875.
  L-Selenomethionine <=> Selenomethionyl-tRNA(Met). ATP + L-Selenomethionine + tRNA(Met) <=> AMP + Diphosphate + Selenomethionyl-tRNA(Met) (R04773, EC 6.1.1.10). Catalysed by methionyl-tRNA synthetase: metG (MASE_11500).
  GA2 <=> Lactosylceramide. GA2 + H2O <=> Lactosylceramide + N-Acetyl-D-galactosamine (R03492, EC 3.2.1.52). Catalysed by hexosaminidase: MASE_13865.
  Ethanol <=> Acetaldehyde. Ethanol + 2 Ferricytochrome c <=> 2 Ferrocytochrome c + Acetaldehyde + 2 H+ (R05198, EC 1.1.2.8). Catalysed by alcohol dehydrogenase (cytochrome c): MASE_05380, MASE_15465.
  trans-3-Chloroacrylic acid <=> trans-3-Chloroallyl aldehyde. trans-3-Chloroallyl aldehyde + H2O <=> trans-3-Chloroacrylic acid + 2 H+ (R05237, EC 1.2.1.3). Catalysed by aldehyde dehydrogenase (NAD+): MASE_02125.
  trans-3-Chloroallyl aldehyde <=> trans-3-Chloro-2-propene-1-ol. trans-3-Chloro-2-propene-1-ol + NAD+ <=> trans-3-Chloroallyl aldehyde + NADH + H+ (R05233, EC 1.1.1.1). Catalysed by S-(hydroxymethyl)glutathione dehydrogenase / alcohol dehydrogenase: MASE_14560; alcohol dehydrogenase, propanol-preferring: MASE_02435.
  trans-3-Chloro-2-propene-1-ol <=> trans-1,3-Dichloropropene. trans-1,3-Dichloropropene + H2O <=> trans-3-Chloro-2-propene-1-ol + Hydrochloric acid (R05367, EC 3.8.1.5). Catalysed by haloalkane dehalogenase: MASE_07990.
  cis-3-Chloroacrylic acid <=> cis-3-Chloroallyl aldehyde. cis-3-Chloroallyl aldehyde + H2O <=> cis-3-Chloroacrylic acid + 2 H+ (R05238, EC 1.2.1.3). Catalysed by aldehyde dehydrogenase (NAD+): MASE_02125.
  cis-3-Chloroallyl aldehyde <=> cis-3-Chloro-2-propene-1-ol. cis-3-Chloro-2-propene-1-ol + NAD+ <=> cis-3-Chloroallyl aldehyde + NADH + H+ (R05234, EC 1.1.1.1). Catalysed by S-(hydroxymethyl)glutathione dehydrogenase / alcohol dehydrogenase: MASE_14560; alcohol dehydrogenase, propanol-preferring: MASE_02435.
  cis-3-Chloro-2-propene-1-ol <=> cis-1,3-Dichloropropene. cis-1,3-Dichloropropene + H2O <=> cis-3-Chloro-2-propene-1-ol + Hydrochloric acid (R05368, EC 3.8.1.5). Catalysed by haloalkane dehalogenase: MASE_07990.
  Chloroacetic acid <=> Chloroacetaldehyde. Chloroacetaldehyde + NAD+ + H2O <=> Chloroacetic acid + NADH + H+ (R05286, EC 1.2.1.3). Catalysed by aldehyde dehydrogenase (NAD+): MASE_02125.
  Chloroacetaldehyde <=> 2-Chloroethanol. 2-Chloroethanol + 2 Ferricytochrome c <=> Chloroacetaldehyde + 2 Ferrocytochrome c + 2 H+ (R05285, EC 1.1.2.8). Catalysed by alcohol dehydrogenase (cytochrome c): MASE_05380, MASE_15465.
  2-Chloroethanol <=> 1,2-Dichloroethane. 1,2-Dichloroethane + H2O <=> 2-Chloroethanol + Hydrochloric acid (R05284, EC 3.8.1.5). Catalysed by haloalkane dehalogenase: MASE_07990.
  Chloroacetic acid <=> Glycolate. Chloroacetic acid + H2O <=> Glycolate + Hydrochloric acid (R05287, EC 3.8.1.2). Catalysed by 2-haloacid dehalogenase: MASE_01255, MASE_07845.
  Reduced riboflavin <=> Riboflavin. Reduced riboflavin + NADP+ <=> Riboflavin + NADPH + H+ (R05707, EC 1.5.1.41). Catalysed by NAD(P)H-flavin reductase: fre.
  1-(1-Alkenyl)-sn-glycero-3-phosphoethanolamine <=> O-1-Alk-1-enyl-2-acyl-sn-glycero-3-phosphoethanolamine. O-1-Alk-1-enyl-2-acyl-sn-glycero-3-phosphoethanolamine + H2O <=> 1-(1-Alkenyl)-sn-glycero-3-phosphoethanolamine + Carboxylate (R07379, EC 3.1.1.4). Catalysed by phospholipase A1/A2: MASE_12760; TAG lipase / steryl ester hydrolase / phospholipase A2 / LPA acyltransferase: MASE_11915.
  Reduced riboflavin <=> Riboflavin. Reduced riboflavin + NAD+ <=> Riboflavin + NADH + H+ (R09750, EC 1.5.1.41). Catalysed by NAD(P)H-flavin reductase: fre.
  Linamarin <=> Acetone cyanohydrin. Linamarin + H2O <=> Acetone cyanohydrin + beta-D-Glucose (R10040, EC 3.2.1.21). Catalysed by beta-glucosidase: MASE_18065, MASE_19195; beta-glucosidase: MASE_18075, MASE_19675.
  (S)-2-Aminobutanoate <=> 2-Oxobutanoate. (S)-2-Aminobutanoate + 2-Oxoglutarate <=> 2-Oxobutanoate + L-Glutamate (R10991, EC 2.6.1.42). Catalysed by branched-chain amino acid aminotransferase: MASE_01365.
  (S)-2-Aminobutanoate <=> gamma-L-Glutamyl-L-2-aminobutyrate. ATP + L-Glutamate + (S)-2-Aminobutanoate <=> ADP + Orthophosphate + gamma-L-Glutamyl-L-2-aminobutyrate (R10993, EC 6.3.2.2). Catalysed by glutamate---cysteine ligase: MASE_05490.
  gamma-L-Glutamyl-L-2-aminobutyrate <=> Ophthalmate. ATP + gamma-L-Glutamyl-L-2-aminobutyrate + Glycine <=> ADP + Orthophosphate + Ophthalmate (R10994, EC 6.3.2.3). Catalysed by glutathione synthase: MASE_14390.
  Oxamate <=> Oxalate. Oxamate + H2O <=> Oxalate + Ammonia (R11617, EC 3.5.1.126). Catalysed by oxamate amidohydrolase: MASE_07260.
  H. pylori KDO2-lipid IVA <=> Stearoyl-KDO2-lipid IVA. Octadecanoyl-[acyl-carrier protein] + H. pylori KDO2-lipid IVA <=> Stearoyl-KDO2-lipid IVA + Acyl-carrier protein (R12193, EC 2.3.1.-). Catalysed by Kdo2-lipid IVA lauroyltransferase/acyltransferase: MASE_13285.
  Acyl-[acyl-carrier protein] <=> Acyl phosphate. Acyl-[acyl-carrier protein] + Orthophosphate <=> Acyl phosphate + Acyl-carrier protein (R12240, EC 2.3.1.274). Catalysed by phosphate acyltransferase: MASE_07895.
  Daidzin <=> Daidzein. Daidzin + H2O <=> Daidzein + beta-D-Glucose (R13051, EC 3.2.1.21). Catalysed by beta-glucosidase: MASE_18065, MASE_19195; beta-glucosidase: MASE_18075, MASE_19675.
  Acyl-[acyl-carrier protein] + Malonyl-[acyl-carrier protein] <=> 3-Oxoacyl-[acyl-carrier protein] + CO2 + Acyl-carrier protein (R02768, EC 2.3.1.179, 2.3.1.41). Catalysed by 3-oxoacyl-[acyl-carrier-protein] synthase I: MASE_11715; 3-oxoacyl-[acyl-carrier-protein] synthase II: MASE_07920.
  1,3,4,6-Tetrachloro-1,4-cyclohexadiene + H2O <=> 2,4,5-Trichloro-2,5-cyclohexadiene-1-ol + Hydrochloric acid (R05369, EC 3.8.1.5). Catalysed by haloalkane dehalogenase: MASE_07990.
  2,4,5-Trichloro-2,5-cyclohexadiene-1-ol + H2O <=> 2,5-Dichloro-2,5-cyclohexadiene-1,4-diol + Hydrochloric acid (R05370, EC 3.8.1.5). Catalysed by haloalkane dehalogenase: MASE_07990.

Other genes on the map:
  MASE_09820: cbb3-type cytochrome c oxidase subunit I [K00404; EC 7.1.1.9]
  MASE_09825: cbb3-type cytochrome c oxidase subunit II [K00405]
  MASE_09835: cytochrome c oxidase, cbb3-type subunit III [K00406]
  MASE_09830: cytochrome c oxidase subunit CcoQ [K00407]
  MASE_03300: Ubiquinol-cytochrome C reductase iron-sulfur subunit [K00411; EC 7.1.1.8]
  MASE_03305: ubiquinol-cytochrome c reductase, cytochrome B [K00412]
  MASE_03310: cytochrome c1 [K00413]
  MASE_18100: cyd operon protein YbgTEB3 [K00424; EC 7.1.1.7]
  MASE_15795: putative delta-9 fatty acid desaturase [K00507; EC 1.14.19.1]
  MASE_19765: F0F1 ATP synthase subunit A [K02108]
  MASE_19755: F0F1 ATP synthase subunit B [K02109]
  MASE_19760: F0F1 ATP synthase subunit C [K02110]
  MASE_19745: F0F1 ATP synthase subunit alpha [K02111; EC 7.1.2.2, 7.2.2.1]
  MASE_19735: F0F1 ATP synthase subunit beta [K02112; EC 7.1.2.2, 7.2.2.1]
  MASE_19750: ATP synthase F1 subunit delta [K02113]
  MASE_19730: F0F1 ATP synthase subunit epsilon [K02114]
  MASE_19740: F0F1 ATP synthase subunit gamma [K02115]
  MASE_19335: cytochrome C oxidase assembly protein [K02258]
  MASE_19340: cytochrome c oxidase subunit I [K02274; EC 7.1.1.9]
  MASE_19345: Cytochrome c oxidase, subunit II [K02275; EC 7.1.1.9]
  MASE_19330: Cytochrome c oxidase subunit III [K02276; EC 7.1.1.9]
  MASE_18695: cytochrome o ubiquinol oxidase subunit III [K02299]
  MASE_18690: cytochrome o ubiquinol oxidase protein (Ubiquinol oxidase chain D) [K02300]
  MASE_14220: peptidoglycan synthetase FtsI [K03587; EC 3.4.16.4]
  MASE_18320: respiratory NADH dehydrogenase II [K03885; EC 1.6.5.9]
  MASE_01525: penicillin-binding protein 1B [K05365; EC 2.4.99.28, 3.4.16.4]
  MASE_01735: bifunctional murein transglycosylase/transpeptidase [K05366; EC 2.4.99.28, 3.4.16.4]
  MASE_08610: cell elongation-specific transpeptidase [K05515; EC 3.4.16.4]
  MASE_08595: D-alanyl-D-alanine carboxypeptidase [K07258; EC 3.4.16.4]
  MASE_05440: putative fatty acid desaturase [K22769; EC 1.14.19.-]
  MASE_05445: putative Oxidoreductase [K22770]
  MASE_11965: hypothetical protein [K29029; EC 5.3.2.2]

Modules complete in this genome:
  Valine/isoleucine biosynthesis, pyruvate => valine / 2-oxobutanoate => isoleucine (M00019)
  Serine biosynthesis, glycerate-3P => serine (M00020)
  Cysteine biosynthesis, serine => cysteine (M00021)
  Shikimate pathway, phosphoenolpyruvate + erythrose-4P => chorismate (M00022)
  Tryptophan biosynthesis, chorismate => tryptophan (M00023)
  Riboflavin biosynthesis, plants and bacteria, GTP => riboflavin/FMN/FAD (M00125)
  Tetrahydrofolate biosynthesis, GTP => THF (M00126)
  Histidine biosynthesis, PRPP => histidine (M00026)
  De novo purine biosynthesis, PRPP + glutamine => IMP (M00048)
  Adenine ribonucleotide biosynthesis, IMP => ADP,ATP (M00049)
  Guanine ribonucleotide biosynthesis, IMP => GDP,GTP (M00050)
  Pyrimidine ribonucleotide biosynthesis, UMP => UDP/UTP,CDP/CTP (M00052)
  Cytochrome c oxidase, cbb3-type (M00156)
  Deoxyribonucleotide biosynthesis, ADP/GDP/CDP/UDP => dATP/dGTP/dCTP/dUTP (M00053)
  Leucine degradation, leucine => acetoacetate + acetyl-CoA (M00036)
  beta-Oxidation, acyl-CoA synthesis (M00086)
  CMP-KDO biosynthesis, ribulose-5P => CMP-KDO (M00063)
  Cytochrome bd ubiquinol oxidase (M00153)
  Histidine degradation, histidine => N-formiminoglutamate => glutamate (M00045)
  Succinate dehydrogenase, prokaryotes (M00149)
  Citrate cycle, first carbon oxidation, oxaloacetate => 2-oxoglutarate (M00010)
  Citrate cycle, second carbon oxidation, 2-oxoglutarate => oxaloacetate (M00011)
  Glyoxylate cycle (M00012)
  Glycolysis, core module involving three-carbon compounds (M00002)
  Gluconeogenesis, oxaloacetate => fructose-6P (M00003)
  PRPP biosynthesis, ribose-5P => PRPP (M00005)
  Pentose phosphate pathway, oxidative phase, glucose-6P => ribulose-5P (M00006)
  NAD biosynthesis, aspartate => quinolinate => NAD (M00115)
  Ubiquinone biosynthesis, prokaryotes, chorismate (+ polyprenyl-PP) => ubiquinol (M00117)
  Glutathione biosynthesis, glutamate => glutathione (M00118)
  Pentose phosphate pathway, non-oxidative phase, fructose-6P => ribose-5P (M00007)
  Entner-Doudoroff pathway, glucose-6P => glyceraldehyde-3P + pyruvate (M00008)
  Citrate cycle (TCA cycle, Krebs cycle) (M00009)
  Proline biosynthesis, glutamate => proline (M00015)
  Lysine biosynthesis, succinyl-DAP pathway, aspartate => lysine (M00016)
  Threonine biosynthesis, aspartate => homoserine => threonine (M00018)
  Coenzyme A biosynthesis, pantothenate => CoA (M00120)
  Heme biosynthesis, plants and bacteria, glutamate => heme (M00121)
  Biotin biosynthesis, pimeloyl-ACP/CoA => biotin (M00123)
  Pyridoxal phosphate biosynthesis, erythrose-4P => pyridoxal-P (M00124)
  Assimilatory sulfate reduction, sulfate => H2S (M00176)
  Cytochrome bc1 complex respiratory unit (M00151)
  Cytochrome c oxidase, prokaryotes (M00155)
  UDP-Glc biosynthesis, Glc => UDP-Glc (M00549)
  Betaine biosynthesis, choline => betaine (M00555)
  Glycine cleavage system (M00621)
  Galactose degradation, Leloir pathway, galactose => alpha-D-glucose-1P (M00632)
  Cytochrome o ubiquinol oxidase (M00417)
  UDP-Gal biosynthesis, Gal => UDP-Gal (M00554)
  Isoleucine biosynthesis, threonine => 2-oxobutanoate => isoleucine (M00570)
  F-type ATPase, prokaryotes and chloroplasts (M00157)
  Phosphate acetyltransferase-acetate kinase pathway, acetyl-CoA => acetate (M00579)
  Fatty acid biosynthesis, initiation (M00082)
  Fatty acid biosynthesis, elongation (M00083)
  CAM (Crassulacean acid metabolism), dark (M00168)
  Pyruvate oxidation, pyruvate => acetyl-CoA (M00307)
  beta-Oxidation (M00087)
  Phosphatidylethanolamine (PE) biosynthesis, PA => PS => PE (M00093)
  Arginine biosynthesis, ornithine => arginine (M00844)
  Siroheme biosynthesis, glutamyl-tRNA => siroheme (M00846)
  Glycogen degradation, glycogen => glucose-6P (M00855)
  dTDP-L-Rha biosynthesis, Glc-1P => dTDP-L-Rha (M00793)
  Glycogen biosynthesis, glucose-1P => glycogen/starch (M00854)
  Lipoic acid biosynthesis, plants and bacteria, octanoyl-ACP => dihydrolipoyl-E2/H (M00881)
  Molybdenum cofactor biosynthesis, GTP => molybdenum cofactor (M00880)
  Pyrimidine degradation, uracil => 3-hydroxypropanoate (M00939)
  Proline degradation, proline => glutamate (M00970)
  Guanine ribonucleotide degradation, GMP => Urate (M00959)
  UDP-GlcNAc biosynthesis, prokaryotes, Fru-6P => UDP-GlcNAc (M00909)
  Adenine ribonucleotide degradation, AMP => Urate (M00958)
  UDP-MurNAc biosynthesis, Fru-6P => UDP-MurNAc (M00995)
  GDP-L-Fuc biosynthesis, GDP-Man => GDP-L-Fuc (M01016)
  UDP-GlcA/GalA biosynthesis, UDP-Glc => UDP-GlcA => UDP-GalA (M00999)
  Methylcitrate cycle (M00982)

Related pathways:
  Glycolysis / Gluconeogenesis; Citrate cycle (TCA cycle); Pentose phosphate pathway; Pentose and glucuronate interconversions; Fructose and mannose metabolism; Galactose metabolism; Ascorbate and aldarate metabolism; Fatty acid biosynthesis; Fatty acid degradation; Ubiquinone and other terpenoid-quinone biosynthesis; Oxidative phosphorylation; Arginine biosynthesis; Purine metabolism; Pyrimidine metabolism; Alanine, aspartate and glutamate metabolism; Glycine, serine and threonine metabolism; Monobactam biosynthesis; Cysteine and methionine metabolism; Valine, leucine and isoleucine degradation; Valine, leucine and isoleucine biosynthesis; Lysine biosynthesis; Lysine degradation; Arginine and proline metabolism; Carbapenem biosynthesis; Histidine metabolism; Tyrosine metabolism; Phenylalanine metabolism; Chlorocyclohexane and chlorobenzene degradation; Benzoate degradation; Tryptophan metabolism; Phenylalanine, tyrosine and tryptophan biosynthesis; Novobiocin biosynthesis; beta-Alanine metabolism; Taurine and hypotaurine metabolism; Selenocompound metabolism; Cyanoamino acid metabolism; D-Amino acid metabolism; Glutathione metabolism; Starch and sucrose metabolism; Other glycan degradation; Amino sugar and nucleotide sugar metabolism; Streptomycin biosynthesis; Polyketide sugar unit biosynthesis; Acarbose and validamycin biosynthesis; Lipopolysaccharide biosynthesis; O-Antigen nucleotide sugar biosynthesis; O-Antigen repeat unit biosynthesis; Exopolysaccharide biosynthesis; Peptidoglycan biosynthesis; Teichoic acid biosynthesis; Glycerolipid metabolism; Inositol phosphate metabolism; Glycerophospholipid metabolism; Ether lipid metabolism; Arachidonic acid metabolism; alpha-Linolenic acid metabolism; Sphingolipid metabolism; Pyruvate metabolism; Toluene degradation; Chloroalkane and chloroalkene degradation; Naphthalene degradation; Aminobenzoate degradation; Glyoxylate and dicarboxylate metabolism; Nitrotoluene degradation; Propanoate metabolism; Styrene degradation; Butanoate metabolism; C5-Branched dibasic acid metabolism; One carbon pool by folate; Methane metabolism; Carbon fixation by Calvin cycle; Other carbon fixation pathways; Thiamine metabolism; Riboflavin metabolism; Vitamin B6 metabolism; Nicotinate and nicotinamide metabolism; Pantothenate and CoA biosynthesis; Biotin metabolism; Lipoic acid metabolism; Folate biosynthesis; Porphyrin metabolism; Terpenoid backbone biosynthesis; Limonene degradation; Pinene, camphor and geraniol degradation; Nitrogen metabolism; Sulfur metabolism; Caprolactam degradation; Degradation of flavonoids; Biosynthesis of various plant secondary metabolites; Biosynthesis of unsaturated fatty acids; Biosynthesis of siderophore group nonribosomal peptides; Biosynthesis of vancomycin group antibiotics
